tetrahydromonapterin biosynthesis in an organism or community that the file does not name
Subsystem of GCA_030296915.1 (dienerlab/2026_strain_course), a genome-scale metabolic model of an organism or community that the file does not name. It holds 5 reactions and 1 gene.

reaction | equation | compartment | EC | gene rule | PMID
rxn00299_c0: GTP 7,8-8,9-dihydrolase | H2O + GTP → 2 H+ + Formate + 7,8-Dihydroneopterin 3'-triphosphate | cytosol | 3.5.4.16 | AP028031_1_1014 | -
rxn03419_c0: formamidopyrimidine nucleoside triphosphate amidohydrolase | H2O + Formamidopyrimidine nucleoside triphosphate ⇌ H+ + Formate + 2,5-Diaminopyrimidine nucleoside triphosphate | cytosol | 3.5.4.16 | AP028031_1_1014 | -
rxn03421_c0: 2,5-Diaminopyrimidine nucleoside triphosphate mutase | 2,5-Diaminopyrimidine nucleoside triphosphate ⇌ 2,5-Diamino-6-(5'-triphosphoryl-3',4'-trihydroxy-2'-oxopentyl)- amino-4-oxopyrimidine | cytosol | 3.5.4.16 | AP028031_1_1014 | -
rxn03174_c0: 2-Amino-4-hydroxy-6-(erythro-1,2,3-trihydroxypropyl) dihydropteridine triphosphate hydrolase | 2,5-Diamino-6-(5'-triphosphoryl-3',4'-trihydroxy-2'-oxopentyl)- amino-4-oxopyrimidine → H2O + 7,8-Dihydroneopterin 3'-triphosphate | cytosol | 3.5.4.16 | AP028031_1_1014 | -
rxn00302_c0: GTP 8,9-hydrolase | H2O + GTP → H+ + Formamidopyrimidine nucleoside triphosphate | cytosol | 3.5.4.16 | AP028031_1_1014 | -